Pathway: Degradation of flavonoids - Alteromonas macleodii Balearic Sea AD45
KEGG pathway amb00946
Organism: Alteromonas macleodii Balearic Sea AD45 (Prokaryotes > Bacteria > other Gammaproteobacteria > Alteromonas)
Genes are placed on KEGG's reference pathway by orthology. The organism may not use every step.
Class: Metabolism > Biosynthesis of other secondary metabolites

Flavonoids are polyphenolic compounds with the C6-C3-C6 skeleton structure. Natural flavonoids, including their O-glycoside and C-glycoside forms, are synthesized as plant secondary metabolites and thus ubiquitously found in foods of plant origin. Because of the potential health benefits of dietary flavonoids, there has been much interest in characterizing the involvement of gut microbiome and identifying key metabolites and their interactions. For example, equol metabolized from soy products is known to have estrogenic activity.

## Reactions
- Daidzin => Daidzein. Daidzin + H2O <=> Daidzein + beta-D-Glucose (R13051, EC 3.2.1.21). Catalysed by beta-glucosidase: AMBAS45_18490; beta-glucosidase: AMBAS45_18500.
- Genistin => Genistein. Genistin + H2O <=> Genistein + beta-D-Glucose (R13052, EC 3.2.1.21). Catalysed by beta-glucosidase: AMBAS45_18490; beta-glucosidase: AMBAS45_18500.
- Isoquercitrin => Quercetin. Isoquercitrin + H2O <=> Quercetin + beta-D-Glucose (R13065, EC 3.2.1.21). Catalysed by beta-glucosidase: AMBAS45_18490; beta-glucosidase: AMBAS45_18500.
- Naringenin 7-O-beta-D-glucoside => Naringenin. Naringenin 7-O-beta-D-glucoside + H2O <=> Naringenin + beta-D-Glucose (R13081, EC 3.2.1.21). Catalysed by beta-glucosidase: AMBAS45_18490; beta-glucosidase: AMBAS45_18500.
